Thiamine metabolism in Clostridium beijerinckii (strain ATCC 51743 / NCIMB 8052)
Subsystem of Path2Models BMID000000141239, a genome-scale metabolic model of Clostridium beijerinckii (strain ATCC 51743 / NCIMB 8052). It holds 15 reactions and 18 genes.
The model assigns no subsystems; reactions are grouped by the KEGG pathway of their KEGG reaction, so a group may be only a fragment of its pathway. Arrows are two-way because the pipeline did not curate directions.

reaction | equation | compartment | EC | gene rule | PMID
MNXR55955_i: ATP:thiamine-diphosphate phosphotransferase | Thiamin triphosphate + ADP <-> ATP + Thiamine diphosphate | intracellular | 2.7.4.15, 2.7.6.2 | Cbei_1154 | -
MNXR59170_i: ATP:thiamine diphosphotransferase | H(+) + AMP + Thiamine diphosphate <-> ATP + Thiamine | intracellular | 2.7.6.2 | Cbei_1154 | -
MNXR59331_i: Thiamin hydrolase | H2O + Thiamine <-> H(+) + 4-amino-5-hydroxymethyl-2-methylpyrimidine + 5-(2-hydroxyethyl)-4-methylthiazole | intracellular | 3.5.99.2 | Cbei_2088 | -
MNXR15334_i: R03472 | 4-amino-5-hydroxymethyl-2-methylpyrimidine <-> 5-amino-1-(5-phosphonato-D-ribosyl)imidazol-3-ium | intracellular | - | Cbei_4489 | -
MNXR2985_i: ATP:4-amino-5-hydroxymethyl-2-methylpyrimidine 5-phosphotransferase | H(+) + ADP + 4-amino-2-methyl-5-phosphonatomethylpyrimidine(2-) <-> ATP + 4-amino-5-hydroxymethyl-2-methylpyrimidine | intracellular | 2.7.1.49 | Cbei_4490 or MetaCyc_GHL5_4592_MONOMER | -
MNXR2946_i: ATP:4-methyl-5-(2-hydroxyethyl)-thiazole 2-phosphotransferase | H(+) + ADP + 4-methyl-5-(2-phosphonatooxyethyl)thiazole(2-) <-> ATP + 5-(2-hydroxyethyl)-4-methylthiazole | intracellular | 2.7.1.50 | Cbei_4488 or MetaCyc_GHL5_4590_MONOMER | -
MNXR55944_i: Thiamin-triphosphate phosphohydrolase | Thiamin triphosphate + H2O <-> H(+) + Thiamine diphosphate + phosphate | intracellular | 3.6.1.28 | Cbei_1154 | -
MNXR55959_i: ATP:thiamin-phosphate phosphotransferase | ATP + thiamine(1+) monophosphate(2-) <-> ADP + Thiamine diphosphate | intracellular | 2.7.4.16 | - | -
MNXR48815_i: L-cysteine:[ThiI] sulfurtransferase | L-cysteine zwitterion + [Enzyme]-cysteine <-> L-alanine zwitterion + [Enzyme]-S-sulfanylcysteine | intracellular | 2.8.1.7 | Cbei_1098 or Cbei_1312 or Cbei_1851 | -
MNXR17315_i: R07461 | [Enzyme]-S-sulfanylcysteine + C15813 <-> C15814 | intracellular | - | Cbei_1313 | -
MNXR55840_i: ATP:4-amino-2-methyl-5-phosphomethylpyrimidine phosphotransferase | 2-Methyl-4-amino-5-hydroxymethylpyrimidine diphosphate + ADP <-> ATP + 4-amino-2-methyl-5-phosphonatomethylpyrimidine(2-) | intracellular | 2.7.4.7 | Cbei_4490 or MetaCyc_GHL5_4592_MONOMER | -
MNXR55960_i: 2-methyl-4-amino-5-hydroxymethylpyrimidine-diphosphate:4-methyl-5-(2-phosphoethyl)-thiazole 2-methyl-4-aminopyridine-5-methenyltransferase | H(+) + 2-Methyl-4-amino-5-hydroxymethylpyrimidine diphosphate + 4-methyl-5-(2-phosphonatooxyethyl)thiazole(2-) <-> diphosphate(3-) + thiamine(1+) monophosphate(2-) | intracellular | 2.5.1.3 | Cbei_0648 or Cbei_4487 or MetaCyc_GHL5_713_MONOMER or MetaCyc_GHL5_4589_MONOMER | -
MNXR17314_i: ATP:[ThiS] adenylyltransferase | diphosphate(3-) + C15813 <-> C15810 + ATP | intracellular | 2.7.7.73 | Cbei_0647 | -
MNXR1819_i: 1-Deoxy-D-xylulose-5-phosphate pyruvate-lyase (carboxylating) | H(+) + pyruvate + D-glyceraldehyde 3-phosphate <-> CO(2) + 1-deoxy-D-xylulose 5-phosphate(2-) | intracellular | 2.2.1.7 | Cbei_1706 or MetaCyc_GHL5_1782_MONOMER | -
MNXR19154_i: 2-(2-carboxy-4-methylthiazol-5-yl)ethyl phosphate isomerase | 2-(2-carboxy-4-methylthiazol-5-yl)ethyl phosphate <-> (R,Z)- 2-(2-carboxy-4-methylthiazol-5(2H)-ylidene)ethyl phosphate | intracellular | 5.3.99.10 | - | -